caujManual5a (davinsaviro/21soilGEMs): Amino sugar and nucleotide sugar metabolism
Organism: an organism or community that the file does not name
59 reactions and 41 genes.

1. chitobiose N-acetylglucosaminohydrolase, EC 3.2.1.52
   H2O + Chitobiose <=> 2 N-Acetyl-D-glucosamine  (cytoplasm)
   Genes: Cau_ji_chr_1753 or Cau_ji_chr_4091
   Note: Included by getKEGGModelForOrganism (using HMMs)

2. ATP:N-acetyl-D-glucosamine 6-phosphotransferase, EC 2.7.1.59
   ATP + N-Acetyl-D-glucosamine <=> ADP + N-Acetyl-D-glucosamine 6-phosphate  (cytoplasm)
   Genes: Cau_ji_chr_0228
   Note: Included by getKEGGModelForOrganism (using HMMs)

3. N-Acetyl-D-glucosamine-6-phosphate amidohydrolase, EC 3.5.1.25
   H2O + N-Acetyl-D-glucosamine 6-phosphate <=> Acetate + D-Glucosamine 6-phosphate  (cytoplasm)
   Genes: Cau_ji_chr_4095
   Note: Included by getKEGGModelForOrganism (using HMMs)

4. L-glutamine:D-fructose-6-phosphate isomerase (deaminating);, EC 2.6.1.16
   L-Glutamine + D-Fructose 6-phosphate <=> L-Glutamate + D-Glucosamine 6-phosphate  (cytoplasm)
   Genes: Cau_ji_chr_0161
   Note: Included by getKEGGModelForOrganism (using HMMs)

5. rxn07474, EC 2.6.1.87
   L-Glutamate + UDP-L-Ara4O <=> 2-Oxoglutarate + UDP-L-Ara4N  (cytoplasm)
   Genes: Cau_ji_chr_0137
   Note: Included by getKEGGModelForOrganism (using HMMs)

6. UDP-4-amino-4,6-dideoxy-N-acetyl-beta-L-altrosamine:2-oxoglutarate aminotransferase, EC 2.6.1.92
   2-Oxoglutarate + UDP-4-amino-4,6-dideoxy-N-acetyl-beta-L-altrosamine <=> L-Glutamate + UDP-2-acetamido-2,6-dideoxy-beta-L-arabino-hexos-4-ulose  (cytoplasm)
   Genes: Cau_ji_chr_0137
   Note: Included by getKEGGModelForOrganism (using HMMs)

7. UDP-2-acetamido-3-amino-2,3-dideoxy-alpha-D-glucuronate:2-oxoglutarate aminotransferase, EC 2.6.1.98
   L-Glutamate + UDP-2-acetamido-2-deoxy-alpha-D-ribo-hex-3-uluronate <=> 2-Oxoglutarate + UDP-2-acetamido-3-amino-2,3-dideoxy-alpha-D-glucuronate  (cytoplasm)
   Genes: Cau_ji_chr_4471
   Note: Included by getKEGGModelForOrganism (using HMMs)

8. GDP-4-amino-4,6-dideoxy-alpha-D-mannose:2-oxoglutarate aminotransferase, EC 2.6.1.102
   2-Oxoglutarate + GDP-4-amino-4,6-dideoxy-alpha-D-mannose <=> L-Glutamate + GDP-4-dehydro-6-deoxy-D-mannose  (cytoplasm)
   Genes: Cau_ji_chr_0137 or Cau_ji_chr_4485 or Cau_ji_chr_4471
   Note: Included by getKEGGModelForOrganism (using HMMs)

9. GDP-6-deoxy-D-mannose:NAD+ 4-oxidoreductase, EC 1.1.1.187, 1.1.1.281
   NAD+ + GDP-6-deoxy-D-mannose <=> NADH + H+ + GDP-4-dehydro-6-deoxy-D-mannose  (cytoplasm)
   Genes: Cau_ji_chr_4486 or Cau_ji_pla_0530 or Cau_ji_chr_4117
   Note: Included by getKEGGModelForOrganism (using HMMs)

10. GDP-6-deoxy-D-mannose:NADP+ 4-oxidoreductase, EC 1.1.1.187, 1.1.1.281
   NADP+ + GDP-6-deoxy-D-mannose <=> NADPH + H+ + GDP-4-dehydro-6-deoxy-D-mannose  (cytoplasm)
   Genes: Cau_ji_chr_4486 or Cau_ji_pla_0530 or Cau_ji_chr_4117
   Note: Included by getKEGGModelForOrganism (using HMMs)

11. acetyl-CoA:UDP-2-acetamido-3-amino-2,3-dideoxy-alpha-D-glucuronate 3-N-acetyltransferase, EC 2.3.1.201
   Acetyl-CoA + UDP-2-acetamido-3-amino-2,3-dideoxy-alpha-D-glucuronate <=> CoA + UDP-2,3-diacetamido-2,3-dideoxy-alpha-D-glucuronate  (cytoplasm)
   Genes: Cau_ji_chr_3365
   Note: Included by getKEGGModelForOrganism (using HMMs)

12. 2,3-diacetamido-2,3-dideoxy-alpha-D-glucuronate 2-epimerase, EC 5.1.3.23
   UDP-2,3-diacetamido-2,3-dideoxy-alpha-D-glucuronate <=> UDP-2,3-diacetamido-2,3-dideoxy-alpha-D-mannuronate  (cytoplasm)
   Genes: Cau_ji_chr_3367
   Note: Included by getKEGGModelForOrganism (using HMMs)

13. UDP-N-acetylglucosamine hydro-lyase (inverting; UDP-2-acetamido-2,6-dideoxy-beta-L-arabino-hexos-4-ulose-forming), EC 4.2.1.115
   UDP-N-acetyl-alpha-D-glucosamine <=> H2O + UDP-2-acetamido-2,6-dideoxy-beta-L-arabino-hexos-4-ulose  (cytoplasm)
   Genes: Cau_ji_chr_0136
   Note: Included by getKEGGModelForOrganism (using HMMs)

14. ATP:D-glucosamine 6-phosphotransferase, EC 2.7.1.1, 2.7.1.8
   ATP + D-Glucosamine <=> ADP + D-Glucosamine 6-phosphate  (cytoplasm)
   Genes: Cau_ji_chr_2053
   Note: Included by getKEGGModelForOrganism (using HMMs)

15. D-Glucosamine 1-phosphate 1,6-phosphomutase;, EC 5.4.2.10
   alpha-D-Glucosamine 1-phosphate <=> D-Glucosamine 6-phosphate  (cytoplasm)
   Genes: Cau_ji_chr_0162
   Note: Included by getKEGGModelForOrganism (using HMMs)

16. protein-N(pi)-phosphohistidine:N-acetyl-D-glucosamine 6-phosphotransferase, EC 2.7.1.193
   N-Acetyl-D-glucosamine + Protein N(pi)-phospho-L-histidine => N-Acetyl-D-glucosamine 6-phosphate + Protein histidine  (cytoplasm)
   Genes: Cau_ji_chr_4089
   Note: Included by getKEGGModelForOrganism (using HMMs)

17. protein-N(pi)-phosphohistidine:D-mannose 6-phosphotransferase, EC 2.7.1.191
   D-Mannose + Protein N(pi)-phospho-L-histidine <=> D-Mannose 6-phosphate + Protein histidine  (cytoplasm)
   Genes: Cau_ji_chr_0142
   Note: Included by getKEGGModelForOrganism (using HMMs)

18. D-mannose 6-phosphate 1,6-phosphomutase, EC 5.4.2.8
   D-Mannose 6-phosphate <=> D-Mannose 1-phosphate  (cytoplasm)
   Genes: Cau_ji_chr_0026 or Cau_ji_chr_0162
   Note: Included by getKEGGModelForOrganism (using HMMs)

19. GTP:alpha-D-mannose-1-phosphate guanylyltransferase, EC 2.7.7.13
   GTP + D-Mannose 1-phosphate <=> Diphosphate + GDP-mannose  (cytoplasm)
   Genes: Cau_ji_chr_0025
   Note: Included by getKEGGModelForOrganism (using HMMs)

20. GDP-D-mannose:NAD+ 6-oxidoreductase, EC 1.1.1.132
   H2O + 2 NAD+ + GDP-mannose <=> 2 NADH + 2 H+ + GDP-D-mannuronate  (cytoplasm)
   Genes: Cau_ji_pla_0505
   Note: Included by getKEGGModelForOrganism (using HMMs)

21. D-mannose-6-phosphate aldose-ketose-isomerase, EC 5.3.1.8
   D-Mannose 6-phosphate <=> beta-D-Fructose 6-phosphate  (cytoplasm)
   Genes: Cau_ji_chr_0025
   Note: Included by getKEGGModelForOrganism (using HMMs)

22. alpha-D-Glucose 6-phosphate ketol-isomerase, EC 5.3.1.9
   alpha-D-Glucose 6-phosphate <=> beta-D-Fructose 6-phosphate  (cytoplasm)
   Genes: Cau_ji_chr_4251
   Note: Included by getKEGGModelForOrganism (using HMMs)

23. ATP:N-acetyl-D-glucosamine 1-phosphotransferase, EC 2.7.1.162, 2.7.1.-
   ATP + N-Acetyl-D-glucosamine <=> ADP + N-Acetyl-alpha-D-glucosamine 1-phosphate  (cytoplasm)
   Genes: Cau_ji_chr_4423
   Note: Included by getKEGGModelForOrganism (using HMMs)

24. UTP:N-acetyl-alpha-D-glucosamine-1-phosphate uridylyltransferase, EC 2.7.7.23
   UTP + N-Acetyl-alpha-D-glucosamine 1-phosphate <=> Diphosphate + UDP-N-acetyl-alpha-D-glucosamine  (cytoplasm)
   Genes: Cau_ji_chr_1315
   Note: Included by getKEGGModelForOrganism (using HMMs)

25. UDP-N-acetyl-D-glucosamine 4-epimerase, EC 5.1.3.2, 5.1.3.7
   UDP-N-acetyl-alpha-D-glucosamine <=> UDP-N-acetyl-D-galactosamine  (cytoplasm)
   Genes: Cau_ji_pla_0530
   Note: Included by getKEGGModelForOrganism (using HMMs)

26. rxn04703, EC 1.1.1.-
   H2O + 2 NAD+ + UDP-N-acetyl-D-galactosamine <=> 2 NADH + 2 H+ + UDP-N-acetyl-D-galactosaminuronic acid  (cytoplasm)
   Genes: Cau_ji_chr_3364
   Note: Included by getKEGGModelForOrganism (using HMMs)

27. UDP-N-acetyl-D-glucosaminuronate 4-epimerase, EC 5.1.3.-
   UDP-N-acetyl-2-amino-2-deoxy-D-glucuronate <=> UDP-N-acetyl-D-galactosaminuronic acid  (cytoplasm)
   Genes: Cau_ji_pla_0530
   Note: Included by getKEGGModelForOrganism (using HMMs)

28. UDP-N-acetyl-D-glucosamine 2-epimerase, EC 5.1.3.14
   UDP-N-acetyl-alpha-D-glucosamine <=> UDP-N-acetyl-D-mannosamine  (cytoplasm)
   Genes: Cau_ji_chr_3367
   Note: Included by getKEGGModelForOrganism (using HMMs)

29. UDP-N-acetyl-alpha-D-mannosamine:NAD+ 6-oxidoreductase, EC 1.1.1.336
   H2O + 2 NAD+ + UDP-N-acetyl-D-mannosamine <=> 2 NADH + 2 H+ + UDP-N-acetyl-D-mannosaminouronate  (cytoplasm)
   Genes: Cau_ji_pla_0505 or Cau_ji_chr_3364
   Note: Included by getKEGGModelForOrganism (using HMMs)

30. UDP-N-acetyl-D-glucosamine:NAD+ 6-oxidoreductase, EC 1.1.1.136
   H2O + 2 NAD+ + UDP-N-acetyl-alpha-D-glucosamine <=> 2 NADH + 2 H+ + UDP-N-acetyl-2-amino-2-deoxy-D-glucuronate  (cytoplasm)
   Genes: Cau_ji_chr_3364
   Note: Included by getKEGGModelForOrganism (using HMMs)

31. UDP-N-acetyl-2-amino-2-deoxy-alpha-D-glucuronate:NAD+ 3-oxidoreductase, EC 1.1.1.335
   NAD+ + UDP-N-acetyl-2-amino-2-deoxy-D-glucuronate <=> NADH + H+ + UDP-2-acetamido-2-deoxy-alpha-D-ribo-hex-3-uluronate  (cytoplasm)
   Genes: Cau_ji_pla_0373 or Cau_ji_chr_0429
   Note: Included by getKEGGModelForOrganism (using HMMs)

32. Phosphoenolpyruvate:UDP-N-acetyl-D-glucosamine 1-carboxyvinyl-transferase, EC 2.5.1.7
   UDP-N-acetyl-alpha-D-glucosamine + Phosphoenolpyruvate <=> Orthophosphate + UDP-N-acetyl-3-(1-carboxyvinyl)-D-glucosamine  (cytoplasm)
   Genes: Cau_ji_chr_1201
   Note: Included by getKEGGModelForOrganism (using HMMs)

33. UDP-N-acetylmuramate:NADP+ oxidoreductase, EC 1.3.1.98
   NAD+ + UDP-N-acetylmuramate <=> NADH + H+ + UDP-N-acetyl-3-(1-carboxyvinyl)-D-glucosamine  (cytoplasm)
   Genes: Cau_ji_chr_1088
   Note: Included by getKEGGModelForOrganism (using HMMs)

34. UDP-N-acetylmuramate:NADP+ oxidoreductase, EC 1.3.1.98
   NADP+ + UDP-N-acetylmuramate <=> NADPH + H+ + UDP-N-acetyl-3-(1-carboxyvinyl)-D-glucosamine  (cytoplasm)
   Genes: Cau_ji_chr_1088
   Note: Included by getKEGGModelForOrganism (using HMMs)

35. UDP-N-acetyl-alpha-D-glucosamine hydro-lyase, EC 4.2.1.135
   UDP-N-acetyl-alpha-D-glucosamine <=> H2O + UDP-2-acetamido-4-dehydro-2,6-dideoxyglucose  (cytoplasm)
   Genes: Cau_ji_chr_3700
   Note: Included by getKEGGModelForOrganism (using HMMs)

36. Acetyl-CoA:D-glucosamine-1-phosphate N-acetyltransferase, EC 2.3.1.157
   Acetyl-CoA + alpha-D-Glucosamine 1-phosphate <=> CoA + N-Acetyl-alpha-D-glucosamine 1-phosphate  (cytoplasm)
   Genes: Cau_ji_chr_1315
   Note: Included by getKEGGModelForOrganism (using HMMs)

37. UTP:alpha-D-glucose-1-phosphate uridylyltransferase, EC 2.7.7.9, 2.7.7.64
   UTP + D-Glucose 1-phosphate <=> Diphosphate + UDP-glucose  (cytoplasm)
   Genes: Cau_ji_chr_4495 or Cau_ji_pla_0539
   Note: Included by getKEGGModelForOrganism (using HMMs)

38. UDP-glucose:NAD+ 6-oxidoreductase, EC 1.1.1.22
   H2O + 2 NAD+ + UDP-glucose <=> 2 NADH + 2 H+ + UDP-glucuronate  (cytoplasm)
   Genes: Cau_ji_pla_0505
   Note: Included by getKEGGModelForOrganism (using HMMs)

39. UDP-D-glucuronate carboxy-lyase (UDP-D-xylose-forming), EC 4.1.1.35
   UDP-glucuronate <=> CO2 + UDP-D-xylose  (cytoplasm)
   Genes: Cau_ji_chr_4486 or Cau_ji_pla_0530
   Note: Included by getKEGGModelForOrganism (using HMMs)

40. UDP-L-arabinose 4-epimerase, EC 5.1.3.5
   UDP-L-arabinose <=> UDP-D-xylose  (cytoplasm)
   Genes: Cau_ji_chr_4117
   Note: Included by getKEGGModelForOrganism (using HMMs)

41. UDP-glucuronate 4-epimerase, EC 5.1.3.6
   UDP-glucuronate <=> UDP-D-galacturonate  (cytoplasm)
   Genes: Cau_ji_pla_0530
   Note: Included by getKEGGModelForOrganism (using HMMs)

42. UDP-glucose 4-epimerase;, EC 5.1.3.2
   UDP-glucose <=> UDP-alpha-D-galactose  (cytoplasm)
   Genes: Cau_ji_chr_4117 or Cau_ji_chr_0136
   Note: Included by getKEGGModelForOrganism (using HMMs)

43. UDP-glucose 4,6-hydro-lyase (UDP-4-dehydro-6-deoxy-D-glucose-forming), EC 4.2.1.76
   UDP-glucose <=> H2O + UDP-4-dehydro-6-deoxy-D-glucose  (cytoplasm)
   Genes: Cau_ji_chr_4486
   Note: Included by getKEGGModelForOrganism (using HMMs)

44. alpha-D-Glucose 1-phosphate 1,6-phosphomutase, EC 5.4.2.2, 5.4.2.5
   D-Glucose 1-phosphate <=> alpha-D-Glucose 6-phosphate  (cytoplasm)
   Genes: Cau_ji_pla_0560 or Cau_ji_chr_0009 or Cau_ji_chr_0026
   Note: Included by getKEGGModelForOrganism (using HMMs)

45. phosphoenolpyruvate:N-acetyl-D-mannosamine C-(1-carboxyvinyl)transferase (phosphate-hydrolysing, 2-carboxy-2-oxoethyl-forming), EC 2.5.1.56
   Orthophosphate + N-Acetylneuraminate <=> H2O + Phosphoenolpyruvate + N-Acetyl-D-mannosamine  (cytoplasm)
   Genes: Cau_ji_chr_0534
   Note: Included by getKEGGModelForOrganism (using HMMs)

46. phosphoenolpyruvate:N-acetyl-D-mannosamine-6-phosphate C-(1-carboxyvinyl)transferase (phosphate-hydrolysing, 2-carboxy-2-oxoethyl-forming);, EC 2.5.1.56, 2.5.1.57
   Orthophosphate + N-Acetylneuraminate 9-phosphate <=> H2O + Phosphoenolpyruvate + N-Acetyl-D-mannosamine 6-phosphate  (cytoplasm)
   Genes: Cau_ji_chr_0534
   Note: Included by getKEGGModelForOrganism (using HMMs)

47. phosphoenolpyruvate:2,4-bis(acetylamino)-2,4,6-trideoxy-beta-L-altropyranose transferase (phosphate-hydrolysing, 2,7-acetylamino-transfering, 2-carboxy-2-oxoethyl-forming), EC 2.5.1.97
   H2O + Phosphoenolpyruvate + 2,4-Bis(acetamido)-2,4,6-trideoxy-beta-L-altropyranose <=> Orthophosphate + Pseudaminic acid  (cytoplasm)
   Genes: Cau_ji_chr_0534
   Note: Included by getKEGGModelForOrganism (using HMMs)

48. phosphoenolpyruvate:2,4-diacetamido-2,4,6-trideoxy-alpha-D-mannopyranose 1-(2-carboxy-2-oxoethyl)transferase, EC 2.5.1.101
   H2O + Phosphoenolpyruvate + 2,4-Diacetamido-2,4,6-trideoxy-D-mannopyranose <=> Orthophosphate + N,N'-Diacetyllegionaminate  (cytoplasm)
   Genes: Cau_ji_chr_0534
   Note: Included by getKEGGModelForOrganism (using HMMs)

49. N-Acetylneuraminate pyruvate-lyase (N-acetyl-D-mannosamine-forming), EC 4.1.3.3
   N-Acetylneuraminate <=> Pyruvate + N-Acetyl-D-mannosamine  (cytoplasm)
   Genes: Cau_ji_chr_1790
   Note: Included by getKEGGModelForOrganism (using HMMs)

50. protein-N(pi)-phosphohistidine:D-glucosamine 6-phosphotransferase, EC 2.7.1.-
   D-Glucosamine + Protein N(pi)-phospho-L-histidine => D-Glucosamine 6-phosphate + Protein histidine  (cytoplasm)
   Genes: Cau_ji_chr_4089
   Note: Included by getKEGGModelForOrganism (using HMMs)

51. protein-N(pi)-phosphohistidine:D-glucose 6-phosphotransferase, EC 2.7.1.199
   D-Glucose + Protein N(pi)-phospho-L-histidine => Protein histidine + alpha-D-Glucose 6-phosphate  (cytoplasm)
   Genes: Cau_ji_chr_4090 or Cau_ji_chr_4089
   Note: Included by getKEGGModelForOrganism (using HMMs)

52. CDP-4-dehydro-3,6-dideoxy-D-glucose:NAD+ 3-oxydoreductase, EC 1.17.1.1
   H2O + NAD+ + CDP-4-dehydro-3,6-dideoxy-D-glucose <=> NADH + H+ + CDP-4-dehydro-6-deoxy-D-glucose  (cytoplasm)
   Genes: Cau_ji_chr_0683 or Cau_ji_chr_0137
   Note: Included by getKEGGModelForOrganism (using HMMs)

53. CDP-4-dehydro-3,6-dideoxy-D-glucose:NADP+ 3-oxydoreductase, EC 1.17.1.1
   H2O + NADP+ + CDP-4-dehydro-3,6-dideoxy-D-glucose <=> NADPH + H+ + CDP-4-dehydro-6-deoxy-D-glucose  (cytoplasm)
   Genes: Cau_ji_chr_0683 or Cau_ji_chr_0137
   Note: Included by getKEGGModelForOrganism (using HMMs)

54. CDP-3,6-dideoxy-D-glucose 2-epimerase, EC 5.1.3.10
   CDP-3,6-dideoxy-D-glucose <=> CDP-3,6-dideoxy-D-mannose  (cytoplasm)
   Genes: Cau_ji_chr_4486
   Note: Included by getKEGGModelForOrganism (using HMMs)

55. UDP-2,4-bis(acetamido)-2,4,6-trideoxy-beta-L-altropyranose hydrolase, EC 3.6.1.57
   H2O + UDP-2,4-bis(acetamido)-2,4,6-trideoxy-beta-L-altropyranose <=> UDP + 2,4-Bis(acetamido)-2,4,6-trideoxy-beta-L-altropyranose  (cytoplasm)
   Genes: Cau_ji_chr_0545
   Note: Included by getKEGGModelForOrganism (using HMMs)

56. protein-N(pi)-phosphohistidine:N-acetylmuramate 6-phosphotransferase, EC 2.7.1.192
   N-Acetylmuramate + Protein N(pi)-phospho-L-histidine => Protein histidine + N-Acetylmuramic acid 6-phosphate  (cytoplasm)
   Genes: Cau_ji_chr_4090
   Note: Included by getKEGGModelForOrganism (using HMMs)

57. N-acetyl-D-muramate 6-phosphate phosphohydrolase, EC 3.1.3.105
   H2O + N-Acetylmuramic acid 6-phosphate <=> Orthophosphate + N-Acetylmuramate  (cytoplasm)
   Genes: Cau_ji_chr_1314
   Note: Included by getKEGGModelForOrganism (using HMMs)

58. ATP:N-acetyl-D-muramate 1-phosphotransferase, EC 2.7.1.221
   ATP + N-Acetylmuramate <=> ADP + N-Acetylmuramic acid alpha-1-phosphate  (cytoplasm)
   Genes: Cau_ji_chr_4423
   Note: Included by getKEGGModelForOrganism (using HMMs)

59. UTP:N-acetyl-alpha-D-muramate-1-phosphate uridylyltransferase, EC 2.7.7.99
   UTP + N-Acetylmuramic acid alpha-1-phosphate <=> Diphosphate + UDP-N-acetylmuramate  (cytoplasm)
   Genes: Cau_ji_chr_4424
   Note: Included by getKEGGModelForOrganism (using HMMs)